Riboflavin metabolism in an organism or community that the file does not name
Subsystem of GCF_964252575.1 (pascalaldo/bigg_models_data), a genome-scale metabolic model of an organism or community that the file does not name. It holds 3 reactions and 5 genes.
The model file names no subsystems; reactions are grouped by the subsystem or pathway that their identifiers have in BiGG, VMH, KEGG or MetaCyc, so a group may be only a fragment of its pathway.

1. Acid phosphatase (FMN) (ACP1_FMN), EC 3.1.3.102, 3.1.3.2
   FMN C17H19N4O9P + H2O -> Phosphate + Riboflavin C17H20N4O6  (cytosol)
   Genes: CLOINNGCF_964252575_05605 or CLOINNGCF_964252575_10225 or CLOINNGCF_964252575_15445

2. GTP cyclohydrolase II (GTPCII)
   GTP + 3 H2O -> 2 5 Diamino 6 hydroxy 4 5 phosphoribosylamino pyrimidine + Formate + 2 H+ + Diphosphate  (cytosol)
   Genes: CLOINNGCF_964252575_04710

3. Diaminohydroxyphosphoribosylaminopyrimidine deaminase (DHPPDA)
   2 5 Diamino 6 hydroxy 4 5 phosphoribosylamino pyrimidine + H2O + H+ -> 5-Amino-6-(5'-phosphoribosylamino)uracil + Ammonium  (cytosol)
   Genes: CLOINNGCF_964252575_04700

Genes: CLOINNGCF_964252575_05605, CLOINNGCF_964252575_10225, CLOINNGCF_964252575_15445, CLOINNGCF_964252575_04700, CLOINNGCF_964252575_04710